Arnold2014_WT_cold_Loopless_tpt2 (HAHerrmann/FluxSamplingCol0Fum2): import
Organism: Arabidopsis thaliana
8 reactions.

reaction | equation | compartment | EC | gene rule | PMID
Import Pi | 3 Adenosine triphosphate [cytosol] + 3 H2O, water [cytosol] → Orthophosphate [chloroplast] + 2 H+, proton [chloroplast] + 3 Adenosine diphosphate [cytosol] + 3 Orthophosphate [cytosol] | several | - | - | - Closed in the default model.
Import NO3 | 2 Adenosine triphosphate + 2 H2O, water → Nitrate + 2 Adenosine diphosphate + 2 H+, proton + 2 Orthophosphate | cytosol | - | - | -
Import SO4 | 3 Adenosine triphosphate + 3 H2O, water → Sulfate + 3 Adenosine diphosphate + 3 H+, proton + 3 Orthophosphate | cytosol | - | - | - Closed in the default model.
Boundary reactions, chloroplast, leaves the system: Photon.
Boundary reactions, cytosol, leaves the system: CO2, carbon dioxide; H2O, water; Ammonia.
Boundary reactions, cytosol, closed by default: Hydrogen sulfide.